Vitamin B6 metabolism in an organism or community that the file does not name
Subsystem of HOT1A3_carveme_annotations_gapfill_model_SEED_model (wosnat/HOT1A3-model), a genome-scale metabolic model of an organism or community that the file does not name. It holds 10 reactions and 9 genes.
The model file names no subsystems; reactions are grouped by the subsystem or pathway that their identifiers have in BiGG, VMH, KEGG or MetaCyc, so a group may be only a fragment of its pathway.

- H2O + NAD + D-Erythrose4-phosphate => NADH + 2 H+ + 4-Phosphoerythronate in the cytosol_0. D-erythrose 4-phosphate:NAD+ oxidoreductase (EC 1.2.1.72), encoded by ACZ81_RS03940 or ACZ81_RS11725.
- NAD + 4-Phosphoerythronate <=> NADH + H+ + 2-Oxo-3-hydroxy-4-phosphobutanoate in the cytosol_0. 4-phospho-D-erythronate:NAD+ 2-oxidoreductase (EC 1.1.1.290), encoded by ACZ81_RS12310.
- 2-Oxoglutarate + 4-(Phosphonooxy)-threonine <=> L-Glutamate + 2-Oxo-3-hydroxy-4-phosphobutanoate in the cytosol_0. O-Phospho-4-hydroxy-L-threonine:2-oxoglutarate aminotransferase (EC 2.6.1.52), encoded by ACZ81_RS10685.
- H2O + O2 + Pyridoxamine phosphate => NH3 + Pyridoxal phosphate + H2O2 in the cytosol_0. Pyridoxamine-5'-phosphate:oxygen oxidoreductase (deaminating) (EC 1.4.3.5), encoded by ACZ81_RS08605 or ACZ81_RS13095.
- H2O + Pyridoxal phosphate => Phosphate + Pyridoxal in the cytosol_0. pyridoxal-5'-phosphate phosphohydrolase (EC 3.1.3.74), encoded by ACZ81_RS09440.
- Pyruvate + Pyridoxamine phosphate <=> Pyridoxal phosphate + D-Alanine in the cytosol_0. Pyridoxamine-5'-phosphate:2-oxoglutarate aminotransferase (EC 2.6.1.54), encoded by ACZ81_RS13050.
- H2O + Pyridoxine phosphate => Phosphate + Pyridoxol in the cytosol_0. pyridoxine-5'-phosphate phosphohydrolase (EC 3.1.3.74), encoded by ACZ81_RS09440.
- O2 + Pyridoxol => H2O2 + Pyridoxal in the cytosol_0. Pyridoxine:oxygen oxidoreductase (deaminating) (EC 1.1.3.12, 1.4.3.5), encoded by ACZ81_RS08605.
- H2O + 4-(Phosphonooxy)-threonine => Phosphate + 4-Hydroxy-L-threonine in the cytosol_0. O-Phospho-4-hydroxy-L-threonine phospho-lyase (adding water) (EC 4.2.3.1), encoded by ACZ81_RS15055.
- O2 + Pyridoxine phosphate => Pyridoxal phosphate + H2O2 in the cytosol_0. Pyridoxine 5-phosphate:oxygen oxidoreductase (deaminating) (EC 1.4.3.5), encoded by ACZ81_RS13095 or ACZ81_RS08605.

Genes: ACZ81_RS03940, ACZ81_RS11725, ACZ81_RS08605, ACZ81_RS13095, ACZ81_RS09440, ACZ81_RS12310, ACZ81_RS15055, ACZ81_RS13050, ACZ81_RS10685